One subsystem of SRR9220399.asm1 (Gibbons-Lab/2021_microbiome_course_data), a genome-scale metabolic model of an organism or community that the file does not name: 19 reactions and 10 genes.
The model file names no subsystems; reactions are grouped by the subsystem or pathway that their identifiers have in BiGG, VMH, KEGG or MetaCyc, so a group may be only a fragment of its pathway.

1. Ampicilin  transport out via proton antiport TtgABC system  cytoplasmexternal
   Ampicillin [cytosol] + H+ [periplasm] => Ampicillin [extracellular space] + H+ [cytosol]
   Genes: (k141_115_121 and k141_115_122 and k141_115_123) or (k141_26_44 and k141_69_35 and k141_69_36)

2. Ampicilin  transport out via proton antiport TtgABC system  periplasmexternal
   Ampicillin [periplasm] + H+ [periplasm] => Ampicillin [extracellular space] + H+ [cytosol]
   Genes: (k141_115_121 and k141_115_122 and k141_115_123) or (k141_26_44 and k141_69_35 and k141_69_36)

3. Chloramphenicol extrusion
   Chloramphenicol [cytosol] + H+ [periplasm] => Chloramphenicol [extracellular space] + H+ [cytosol]
   Genes: (k141_115_121 and k141_115_122 and k141_115_123) or (k141_26_44 and k141_69_35 and k141_69_36)

4. Chloramphenicol extrusion via ABC system
   ATP [cytosol] + Chloramphenicol [cytosol] + H2O [cytosol] => ADP [cytosol] + Chloramphenicol [extracellular space] + H+ [cytosol] + Phosphate [cytosol]
   Genes: k141_169_190

5. Formaldehyde extrusion pump
   Formaldehyde [cytosol] + H+ [periplasm] => Formaldehyde [extracellular space] + H+ [cytosol]
   Genes: k141_123_5 and k141_69_36

6. Formaldehyde extrusion  pp
   Formaldehyde [cytosol] + H+ [periplasm] => Formaldehyde [periplasm] + H+ [cytosol]
   Genes: k141_259_49

7. Indole 3 acetic acid export  periplasm
   H+ [periplasm] + Indole 3 acetate [cytosol] => H+ [cytosol] + Indole 3 acetate [periplasm]

8. Indole transport out via proton antiport  cytosolexternal
   H+ [periplasm] + Indole [cytosol] => H+ [cytosol] + Indole [extracellular space]
   Genes: (k141_115_121 and k141_115_122 and k141_115_123) or (k141_26_44 and k141_69_35 and k141_69_36)

9. Indole transport out via proton antiport  periplasmexternal
   H+ [periplasm] + Indole [periplasm] => H+ [cytosol] + Indole [extracellular space]
   Genes: (k141_115_121 and k141_115_122 and k141_115_123) or (k141_26_44 and k141_69_35 and k141_69_36)

10. M xylene  transport out via proton antiport  cytosolexternal
   H+ [periplasm] + M-Xylene [cytosol] => H+ [cytosol] + M-Xylene [extracellular space]
   Genes: (k141_115_121 and k141_115_122 and k141_115_123) or (k141_26_44 and k141_69_35 and k141_69_36)

11. M xylene transport out via proton antiport  periplasmexternal
   H+ [periplasm] + M-Xylene [periplasm] => H+ [cytosol] + M-Xylene [extracellular space]
   Genes: (k141_115_121 and k141_115_122 and k141_115_123) or (k141_26_44 and k141_69_35 and k141_69_36)

12. Phenylethanol extrusiont via ABC system
   ATP [cytosol] + H2O [cytosol] + Phenylethyl alcohol [cytosol] => ADP [cytosol] + H+ [cytosol] + Phenylethyl alcohol [extracellular space] + Phosphate [cytosol]
   Genes: k141_169_190

13. P xylene  transport out via proton antiport  cytosolexternal
   H+ [periplasm] + P-methyltoluene [cytosol] => H+ [cytosol] + P-methyltoluene [extracellular space]
   Genes: (k141_115_121 and k141_115_122 and k141_115_123) or (k141_26_44 and k141_69_35 and k141_69_36)

14. P xylene transport out via proton antiport  periplasmexternal
   H+ [periplasm] + P-methyltoluene [periplasm] => H+ [cytosol] + P-methyltoluene [extracellular space]
   Genes: (k141_115_121 and k141_115_122 and k141_115_123) or (k141_26_44 and k141_69_35 and k141_69_36)

15. Toluene  transport out via proton antiport  cytosolexternal
   H+ [periplasm] + Toluene [cytosol] => H+ [cytosol] + Toluene [extracellular space]
   Genes: (k141_115_121 and k141_115_122 and k141_115_123) or (k141_26_44 and k141_69_35 and k141_69_36)

16. Toluene  transport out via proton antiport  cytosolperiplasm
   H+ [periplasm] + Toluene [cytosol] => H+ [cytosol] + Toluene [periplasm]
   Genes: k141_118_79

17. Toluene transport out via proton antiport  periplasmexternal
   H+ [periplasm] + Toluene [periplasm] => H+ [cytosol] + Toluene [extracellular space]
   Genes: (k141_115_121 and k141_115_122 and k141_115_123) or (k141_26_44 and k141_69_35 and k141_69_36)

18. Tetracycline transport via TtgABC  system
   H+ [periplasm] + Tetracycline [cytosol] => H+ [cytosol] + Tetracycline [extracellular space]
   Genes: (k141_115_121 and k141_115_122 and k141_115_123) or (k141_26_44 and k141_69_35 and k141_69_36)

19. Tetracycline Efflux  MSF
   H+ [periplasm] + Tetracycline [cytosol] => H+ [cytosol] + Tetracycline [periplasm]
   Genes: k141_118_79

Subsystem: Transport, solvent extrusion